AGORA 1.03 Propionibacterium propionicum F0230a: Butanoate metabolism
Organism: Propionibacterium propionicum F0230a
3 reactions and 4 genes.

1. acetolactate decarboxylase (ACLDC), EC 4.1.1.5
   (S)-2-Acetolactate + H+ → (R)-Acetoin + CO2  (cytosol)
   Genes: g.27741.CDS.2987

2. acetoin dehydrogenase complex (ACTNDH)
   (R)-Acetoin + CoA + NAD+ ⇌ acetaldehyde + Acetyl-CoA + H+ + NADH  (cytosol)
   Genes: g.27741.CDS.839 and unknown gene and g.27741.CDS.222 and g.27741.CDS.839

3. succinate-semialdehyde dehydrogenase (NADP), reversible (SSALyr)
   H2O + NADP+ + Succinic semialdehyde ⇌ 2 H+ + NADPH + Succinate  (cytosol)
   Genes: g.27741.CDS.1848